Cardiolipin Biosynthesis CL(i-13:0/i-18:0/i-18:0/i-12:0) (SMP0059074, PW060011)

Organism: Homo sapiens
Category: Disease

Summary
Cardiolipin (CL) is an important component of the inner mitochondrial membrane where it constitutes about 20% of the total lipid composition. It is essential for the optimal function of numerous enzymes that are involved in mitochondrial energy metabolism. (Wikipedia) Cardiolipin biosynthesis occurs mainly in the mitochondria, but there also exists an alternative synthesis route for CDP-diacylglycerol that takes place in the endoplasmic reticulum. This second route may supplement this pathway. All membrane-localized enzymes are coloured dark green in the image. First, dihydroxyacetone phosphate (or glycerone phosphate) from glycolysis is used by the cytosolic enzyme glycerol-3-phosphate dehydrogenase [NAD(+)] to synthesize sn-glycerol 3-phosphate. Second, the mitochondrial outer membrane enzyme glycerol-3-phosphate acyltransferase esterifies an acyl-group to the sn-1 position of sn-glycerol 3-phosphate to form 1-acyl-sn-glycerol 3-phosphate (lysophosphatidic acid or LPA). Third, the enzyme 1-acyl-sn-glycerol-3-phosphate acyltransferase converts LPA into phosphatidic acid (PA or 1,2-diacyl-sn-glycerol 3-phosphate) by esterifying an acyl-group to the sn-2 position of the glycerol backbone. PA is then transferred to the inner mitochondrial membrane to continue cardiolipin synthesis. Fourth, magnesium-dependent phosphatidate cytidylyltransferase catalyzes the conversion of PA into CDP-diacylglycerol. Fifth, CDP-diacylglycerol--glycerol-3-phosphate 3-phosphatidyltransferase synthesizes phosphatidylglycerophosphate (PGP). Sixth, phosphatidylglycerophosphatase and protein-tyrosine phosphatase dephosphorylates PGP to form phosphatidylglycerol (PG). Last, cardiolipin synthase catalyzes the synthesis of cardiolipin by transferring a phosphatidyl group from a second CDP-diacylglycerol to PG. It requires a divalent metal cation cofactor. Newly synthesized cardiolipins undergo remodeling, a process carried out by the enzyme tafazzin. A mutated tafazzin gene disrupts this post-synthetic remodeling and causes Barth syndrome (BTHS), an X-linked human disease (PMID: 16973164). BTHS patients seem to lack acyl specificity and consequently, many potential cardiolipin species can exist (PMID: 16226238).

Proteins
Phosphatidate cytidylyltransferase 2 (CDS2, O95674); Cardiolipin synthase (CRLS1, Q9UJA2); CDP-diacylglycerol--glycerol-3-phosphate 3-phosphatidyltransferase, mitochondrial (PGS1, Q32NB8); Glycerol-3-phosphate acyltransferase 1, mitochondrial (GPAM, Q9HCL2); Glycerol-3-phosphate dehydrogenase [NAD(+)], cytoplasmic (GPD1, P21695); Phosphatidylglycerophosphatase and protein-tyrosine phosphatase 1 (PTPMT1, Q8WUK0); 1-acyl-sn-glycerol-3-phosphate acyltransferase epsilon (AGPAT5, Q9NUQ2)

Metabolites
CDP-DG(i-13:0/i-18:0); CDP-DG(i-18:0/i-12:0); CL(i-13:0/i-18:0/i-18:0/i-12:0); Coenzyme A; Cytidine monophosphate; Cytidine triphosphate; Dihydroxyacetone phosphate; Glycerol 3-phosphate; Hydrogen Ion; Isooctadecanoyl-CoA; Isotridecanoyl-CoA; LPA(i-13:0/0:0); NAD; NADH; PA(i-13:0/i-18:0); PG(i-13:0/i-18:0); PGP(i-13:0/i-18:0); Phosphate; Pyrophosphate; Water

Reactions
1. NADH + Dihydroxyacetone phosphate + Hydrogen Ion => NAD + Glycerol 3-phosphate; enzyme: Glycerol-3-phosphate dehydrogenase [NAD(+)], cytoplasmic (GPD1)
2. Isotridecanoyl-CoA + Glycerol 3-phosphate => Coenzyme A + LPA(i-13:0/0:0); enzyme: Glycerol-3-phosphate acyltransferase 1, mitochondrial (GPAM)
3. LPA(i-13:0/0:0) + Isooctadecanoyl-CoA => Coenzyme A + PA(i-13:0/i-18:0); enzyme: 1-acyl-sn-glycerol-3-phosphate acyltransferase epsilon (AGPAT5)
4. Cytidine triphosphate + PA(i-13:0/i-18:0) => CDP-DG(i-13:0/i-18:0) + Pyrophosphate; enzyme: Phosphatidate cytidylyltransferase 2 (CDS2); EC 2.7.7.41
5. CDP-DG(i-13:0/i-18:0) + Glycerol 3-phosphate => Cytidine monophosphate + PGP(i-13:0/i-18:0); enzyme: CDP-diacylglycerol--glycerol-3-phosphate 3-phosphatidyltransferase, mitochondrial (PGS1); EC 2.7.8.5
6. PGP(i-13:0/i-18:0) + Water => PG(i-13:0/i-18:0) + Phosphate; enzyme: Phosphatidylglycerophosphatase and protein-tyrosine phosphatase 1 (PTPMT1)
7. PG(i-13:0/i-18:0) + CDP-DG(i-18:0/i-12:0) => Cytidine monophosphate + CL(i-13:0/i-18:0/i-18:0/i-12:0); enzyme: Cardiolipin synthase (CRLS1)

Linked pathways
Glycolysis via Dihydroxyacetone phosphate

References
PMID 16678169, PMID 21173190, PMID 22409430, PMID 18238778, PMID 16460752, PMID 24549054, PMID 7772607, PMID 14702039, PMID 17974005